Glyoxylate and dicarboxylate metabolism in Escherichia coli P0302293 7
Subsystem of AGORA2 Escherichia coli P0302293 7, a genome-scale metabolic model of Escherichia coli P0302293 7, version 2.01. It holds 17 reactions and 26 genes.

1. Formate Dehydrogenase, EC 1.2.1.2
   Formate + NAD+ => CO2 + NADH  (cytosol)
   Genes: ECP03022937_RS08550 or (ECP03022937_RS08540 or ECP03022937_RS08535 or ECP03022937_RS25165) or ECP03022937_RS08545 or ECP03022937_RS08680 or ECP03022937_RS21735 or ECP03022937_RS21725 or ECP03022937_RS21730 or ECP03022937_RS21745

2. Glycolaldehyde dehydrogenase, EC 1.2.1.21
   glycolaldehyde + H2O + NAD+ <=> glycolate + 2 H+ + NADH  (cytosol)
   Genes: ECP03022937_RS09965

3. Glycolate oxidase, EC 1.1.3.15
   glycolate + O2 => glyoxylate + Hydrogen peroxide  (cytosol)
   Genes: ECP03022937_RS16995 and unknown gene

4. glyoxalate carboligase, EC 4.1.1.47
   2 glyoxylate + H+ => 2-Hydroxy-3-oxopropanoate + CO2  (cytosol)
   Genes: ECP03022937_RS02570

5. hydroxypyruvate isomerase, EC 5.3.1.22
   3-hydroxypyruvate <=> 2-Hydroxy-3-oxopropanoate  (cytosol)
   Genes: ECP03022937_RS02575 or ECP03022937_RS15445

6. tartronate semialdehyde reductase irreversible
   2-Hydroxy-3-oxopropanoate + H+ + NADH => D-glycerate + NAD+  (cytosol)
   Genes: ECP03022937_RS17820 or ECP03022937_RS02580

7. tartronate semialdehyde reductase, NADP, EC 1.1.1.60
   2-Hydroxy-3-oxopropanoate + H+ + NADPH <=> D-glycerate + NADP+  (cytosol)
   Genes: ECP03022937_RS17820 or ECP03022937_RS02580

8. Glyoxylate synthase, reversible, EC 2.3.3.9
   CoA + H+ + L-malate <=> Acetyl-CoA + glyoxylate + H2O  (cytosol)
   Genes: 1125643.3.3310_45.peg or 1125643.3.4369_44.peg

9. Glycolate oxidase, EC 1.1.3.15
   glycolate + Ubiquinone-8 => glyoxylate + Ubiquinol-8  (cytosol)
   Genes: ECP03022937_RS16990 and ECP03022937_RS16995 and ECP03022937_RS16985

10. Glycolate oxidase, EC 1.1.3.15
   glycolate + Menaquinone 8 => glyoxylate + Menaquinol 8  (cytosol)
   Genes: ECP03022937_RS16995 and ECP03022937_RS16985 and ECP03022937_RS16990

11. Glycolate oxidase, EC 1.1.3.15
   2-Demethylmenaquinone 8 + glycolate => 2-Demethylmenaquinol 8 + glyoxylate  (cytosol)
   Genes: ECP03022937_RS16990 and ECP03022937_RS16995 and ECP03022937_RS16985

12. lacaldehyde reductase (S-propane-1,2-diol forming), EC 1.1.1.77
   H+ + (S)-lactaldehyde + NADH <=> (S)-propane-1,2-diol + NAD+  (cytosol)
   Genes: ECP03022937_RS15735

13. Phosphoglycolate Phosphatase, EC 3.1.3.18
   2-phosphonatoglycolate(3-) + H2O => glycolate + phosphate  (cytosol)
   Genes: ECP03022937_RS18835

14. (R,R)-tartrate carboxy-lyase (D-glycerate-forming), irreversible
   H+ + L-tartrate => CO2 + D-glycerate  (cytosol)
   Genes: ECP03022937_RS10310 and ECP03022937_RS10310

15. L(+)-tartrate dehydratase, EC 4.2.1.32
   L-tartrate => H2O + Oxaloacetate  (cytosol)
   Genes: ECP03022937_RS17500 or ECP03022937_RS17495

16. tartrate dehydrogenase, EC 1.1.1.93
   NAD+ + L-tartrate <=> H+ + NADH + Oxaloglycolate  (cytosol)
   Genes: ECP03022937_RS10310 and ECP03022937_RS10310

17. meso-Tartaric acid:NAD+ oxidoreductase, EC 1.1.1.93
   NAD+ + meso-Tartrate <=> H+ + NADH + Oxaloglycolate  (cytosol)
   Genes: ECP03022937_RS10310 and ECP03022937_RS10310